Roseibacterium-elongatum (paromita98/RECONSTRUCTION-OF-GENOME-SCALE-METABOLIC-MODEL): allantoin degradation to ureidoglycolate II (ammonia producing)
Organism: Roseicyclus elongatus
3 reactions.

1. Allantoin amidohydrolase, EC 3.5.2.5
   H2O + Allantoin -> Allantoate  (cytosol)

2. Allantoin amidohydrolase, EC 3.5.2.5
   H2O + (R)-Allantoin -> Allantoate  (cytosol)

3. (S)(+)-Allantoin amidohydrolase, EC 3.5.2.5
   H2O + (S)-(+)-allantoin -> Allantoate  (cytosol)